Pyruvate metabolism in an organism or community that the file does not name
Subsystem of bin43.fa_assembly.RAST.mdl (vicru93/Community-scale-metabolic-modelling-in-AD), a genome-scale metabolic model of an organism or community that the file does not name. It holds 3 reactions and 4 genes.
The model file names no subsystems; reactions are grouped by the subsystem or pathway that their identifiers have in BiGG, VMH, KEGG or MetaCyc, so a group may be only a fragment of its pathway.

1. (S)-Malate:NADP+ oxidoreductase(oxaloacetate-decarboxylating), EC 1.1.1.40
   NADP + L-Malate -> NADPH + CO2 + Pyruvate  (cytosol)
   Genes: bin43.fa_assembly.RAST.CDS.1335_mRNA and bin43.fa_assembly.RAST.CDS.1335

2. ATP:pyruvate,phosphate phosphotransferase, EC 2.7.9.1
   ATP + Phosphate + Pyruvate -> PPi + AMP + Phosphoenolpyruvate + 2 H+  (cytosol)
   Genes: bin43.fa_assembly.RAST.CDS.886_mRNA and bin43.fa_assembly.RAST.CDS.886

3. (R)-Lactate:NAD+ oxidoreductase, EC 1.1.1.28
   NADH + Pyruvate + H+ -> NAD + D-Lactate  (cytosol)